EMBL GEMs Kosakonia sacchari SP1: Exchange and demand reactions
Organism: Kosakonia sacchari SP1
309 reactions.

Boundary reactions, extracellular space, both ways: (R)-Propane-1,2-diol; (S)-Propane-1,2-diol; D-Glucose; H2O; 1,4-alpha-D-glucan; 2',3'-Cyclic AMP; 2',3'-Cyclic CMP; 2',3'-Cyclic GMP; 2',3'-Cyclic UMP; Meso-2,6-Diaminoheptanedioate; H+; 2 Hydroxymethyl phenol; 2-Phosphoglycolate; 3,4-Dihydroxybenzoate; 3,4-Dihydroxyphenylacetaldehyde; L-Leucine; 3'-AMP; 3'-cmp; 3'-GMP; 3 Hydroxyphenylacetic acid; 3-Hydroxypropanoate; L-alanine-D-glutamate-meso-2,6-diaminoheptanedioate; 3'-UMP; 4-Hydroxybenzoate; 4-Hydroxyphenylacetaldehyde; L-Alanine; Chloride; L-alanine-D-glutamate-meso-2,6-diaminoheptanedioate-D-alanine; 5-Dehydro-D-gluconate; L-Arabinose; 4-Aminobutanoate; Acetaldehyde; N-Acetyl-D-galactosamine 1-phosphate; N-Acetyl-D-glucosamine 1-phosphate; N-Acetyl-D-glucosamine; Acetate; Choline; N-Acetyl-D-mannosamine; N-Acetylmuramate; 4-Amino-4-deoxy-L-arabinose modified core oligosaccharide lipid A; Phosphate; O-Acetyl-L-serine; Adenosine; Inosine; Ammonium; Adenine; Agmatine; 2-Oxoglutarate; L-Malate; D-Alanyl-D-alanine; L-Asparagine; L-Cysteine; D-Alanine; L-Glutamine; Glycine; L-Serine; L-Threonine; L-Arginine; Allantoin; AMP; Cys-Gly; Maltose; Maltotriose; N-Acetyl-D-glucosamine(anhydrous)N-Acetylmuramic acid; D Arabinose; Fe3+; Arbutin; L-Lysine; Ornithine; L-Aspartate; L-Phenylalanine; Arsenite; Arsenate; Potassium; L-Proline; Beta-Alanine; Cellobiose; Methanol; Alpha Methyl D glucoside; Beta Methylglucoside; Butanesulfonate; Butyrate (n-C4:0); Benzoate; Calcium; 1,5-Diaminopentane; N,N'-diacetylchitobiose; Citrate; Magnesium; Mn2+; Co2+; Zinc; Succinate; Formate; Cold adapted KDO(2)-lipid (A); Oxalate; CMP; CO2; Core oligosaccharide lipid A; Core oligosaccharide lipid A diphosphate; L-Carnitine; Cu2+; Cu+; Hydrogen cyanide; Cyanate; O2; D-Cysteine; L-Glutamate; Cytidine; Diacetyl; Deoxyadenosine; Deoxyinosine; DAMP; Decanoate (n-C10:0); DCMP; Deoxycytidine; Dodecanoate (n-C12:0); 2-Dehydro-3-deoxy-D-gluconate; DGMP; Deoxyguanosine; Dihydroxyacetone; DIMP; D-Lactate; Dimethyl sulfide; Dimethyl sulfoxide; Dopamine; D-Serine; DTMP; DUMP; Deoxyuridine; 1-deoxy-D-xylulose; (enterobacterial common antigen)x4 core oligosaccharide lipid A; Phosphoethanolamine KDO(2)-lipid (A); D-Galacturonate; Hexadecanoate (n-C16:0); Hexadecenoate (n-C16:1); Octadecanoate (n-C18:0); Octadecenoate (n-C18:1); Tetradecanoate (n-C14:0); Ethanolamine; Ethanesulfonate; Ethanol; H2; Formaldehyde; Fe2+; Ferric 2,3-dihydroxybenzoylserine; Enterochelin; Fe-enterobactin; Ferroxamine; Ferroxamine minus Fe(3); Formamide.
Boundary reactions, extracellular space, both ways: D-Fructose; D-Fructuronate; L-Fucose; Fumarate; D-Glucose 1-phosphate; Sn-Glycero-3-phosphocholine; Sn-Glycero-3-phosphoethanolamine; Glycerophosphoglycerol; Sn-Glycero-3-phospho-1-inositol; Glycerophosphoserine; Alpha-D-Galactose 1-phosphate; D-Galactose; Beta D-Galactose; D-Galactarate; Galactitol; D-Glucosamine 6-phosphate; D-Glucosamine; GDP; Reduced glutathione; D-Gluconate; D-Glucarate; D-Glucuronate 1-phosphate; D-Glucuronate; Beta-1,3/1,4-glucan (Barley, n=6, Glc beta1->3,4 Glc); Beta-1,3/1,4-glucan (Barley, n=4, Glc beta1->3,4 Glc); Glycerol 3-phosphate; D-Glyceraldehyde; Glycine betaine; Glycerol 2-phosphate; (R)-Glycerate; Glycolate; Glycerol; GMP; Guanosine; Hydrogen peroxide; GTP; Guanine; Hydrogen sulfide; 3-hydroxycinnamic acid; L-Histidine; L-Homoserine; 4-Hydroxyphenylacetate; 3-(3-hydroxy-phenyl)propionate; Hydroquinone; Hypoxanthine; Hexanoate (n-C6:0); Taurine; L-Idonate; L-Isoleucine; IMP; Indole; Myo-Inositol; Isethionic acid; KDO(2)-lipid IV(A); Lactose; L-alanine-D-glutamate; L-alanine-L-glutamate; KDO(2)-lipid (A); Hepta-acylated core oligosaccharide lipid A (E. coli); Hepta-acylated KDO(2)-lipid (A); Lipoate; L-Lactate; Laminaribiose; L-Lyxose; D-Malate; Maltohexaose; Maltopentaose; Maltotetraose; D-Mannose 6-phosphate; D-Mannose; 2(alpha-D-Mannosyl)-D-glycerate; Melibiose; L-Methionine; L-Methionine Sulfoxide; L-methionine-R-sulfoxide; S-Methyl-L-methionine; D-Mannitol; Molybdate; Methanesulfonate; Nitrous oxide; Nicotinate; NMN; Nitrite; UMP; N Ribosylnicotinamide C11H15N2O5; Nitrate; Nitric oxide; Uridine; Oxaloacetate; Octanoate (n-C8:0); Orotate; Phenylacetaldehyde; Phenylacetic acid; (R)-Pantothenate; Propanal; Propionate (n-C3:0); Phenylpropanoate; Phosphonate; L-Prolinylglycine; O-Phospho-L-serine; Putrescine; Pyruvate; Quinate; UDPglucose; Sulfate; L-Tryptophan; L-Tyrosine; L-Valine; Alpha-D-Ribose 5-phosphate; Raffinose; Spermidine; Thiocyanate; UDPgalactose; Urea; D-Ribose; L-Rhamnose; Salmochelin-S4-Fe-III; Salmochelin-S4; Salicin; D-Sorbitol; Shikimate; Sulfite; Sulfur; Sucrose; Sulfoacetate; D-Tagatose; D-tartrate; L-tartrate; Tetrathionate; Thiamin; Thymidine; L-Threonine O-3-phosphate; Trimethylamine; Trimethylamine N-oxide; Toluene; Trehalose; Thiosulfate; Tetradecenoate (n-C14:1); Tyramine; Phosphotyrosine; UDP-N-acetyl-D-glucosamine; UDP-N-acetyl-D-galactosamine; UDP-D-glucuronate; Uracil; Xanthine; Xanthosine 5'-phosphate; Xanthosine; Xylotriose; D-Xylose; Xylobiose.
Boundary reactions, cytosol, leaves the system: 2-Octaprenyl-6-hydroxyphenol; P-Cresol; 4-Hydroxy-benzyl alcohol; 5'-deoxyribose; Bis-molybdopterin guanine dinucleotide; Heme O; 4-hydroxy-5-methyl-3(2H)-furanone; Lipoate (protein bound); Siroheme.